One subsystem of filtered-Reactions.tbl (DriesClose/Validation-PaRMMoSaHN), a genome-scale metabolic model of an organism or community that the file does not name: 5 reactions and 4 genes.

1. alpha-D-Glucose 1-phosphate 1,6-phosphomutase, EC 5.4.2.2, 2.7.5.1
   Glucose-1-phosphate ⇌ D-glucose-6-phosphate  (cytosol)
   Genes: OCPOBL_27330

2. D-Ribose 1,5-phosphomutase, EC 5.4.2.7, 2.7.5.6
   Ribose 1-phosphate ⇌ ribose-5-phosphate  (cytosol)
   Genes: OCPOBL_01115 or OCPOBL_11070 or OCPOBL_15870 or OCPOBL_27330

3. alpha-D-Hexose 1-phosphate 1,6-phosphomutase, EC 5.4.2.2, 2.7.5.1
   alpha-D-Hexose 1-phosphate ⇌ alpha-D-Hexose 6-phosphate  (cytosol)
   Genes: OCPOBL_27330

4. alpha-D-glucose 1,6-phosphomutase, EC 5.4.2.2, 2.7.5.1
   Glucose-1-phosphate ⇌ beta-D-Glucose 6-phosphate  (cytosol)
   Genes: OCPOBL_27330

5. D-Ribose 1,5-phosphomutase, EC 5.4.2.7, 2.7.5.6
   Ribose 1-phosphate ⇌ alpha-D-Ribose 5-phosphate  (cytosol)
   Genes: OCPOBL_01115 or OCPOBL_11070 or OCPOBL_15870 or OCPOBL_27330

Genes: OCPOBL_27330, OCPOBL_01115, OCPOBL_11070, OCPOBL_15870

Subsystem: CDP-6-deoxy-D-gulose biosynthesis